Menaquinone and Phylloquinone Biosynthesis in an organism or community that the file does not name
Subsystem of 2015_08_06_model (marichards/methanococcus), a genome-scale metabolic model of an organism or community that the file does not name. It holds 7 reactions.

1. O-succinylbenzoate-CoA synthase, EC 4.2.1.-, 4.2.1.113
   H2O + Succinylbenzoate ⇌ SHCHC  (cytosol)

2. O-Succinylbenzoate:CoA ligase (AMP-forming), EC 6.2.1.26
   H + CoA + ATP + Succinylbenzoate ⇌ PPi + AMP + Succinylbenzoyl-CoA  (cytosol)

3. rxn05024, EC 4.1.3.36
   H + Succinylbenzoyl-CoA → H2O + 1_4-Dihydroxy-2-naphthoyl-CoA  (cytosol)

4. Chorismate hydroxymutase, EC 5.4.4.2, 5.4.99.6
   Chorismate ⇌ Isochorismate  (cytosol)

5. 2-succinyl-5-enolpyruvyl-6-hydroxy-3-cyclohexene-1-carboxylate, EC 2.2.1.9
   H + 2-Oxoglutarate + Isochorismate → CO2 + 2-Succinyl-5-enolpyruvyl-6-hydroxy-3-cyclohexene-1-carboxylate  (cytosol)

6. 2-succinyl-6-hydroxy-2,4-cyclohexadiene-1-carboxylate synthase, EC 4.2.99.20
   2-Succinyl-5-enolpyruvyl-6-hydroxy-3-cyclohexene-1-carboxylate → Pyruvate + SHCHC  (cytosol)

7. O-Succinylbenzoyl-CoA 1,4-dihydroxy-2-naphthoate-lyase, EC 4.1.3.36
   CoA + 1-4-Dihydroxy-2-naphthoate → Succinylbenzoyl-CoA  (cytosol)